# Biosynthesis of amino acids - Acidovorax sp. JMULE5
KEGG pathway aciv01230
Organism: Acidovorax sp. JMULE5 (Prokaryotes > Bacteria > Betaproteobacteria > Acidovorax)
The steps and any description are KEGG's general ones. This genome's genes are matched to them by orthology.
Only part of this genome's gene assignments is listed here.
Class: Pathway map

Valine/isoleucine biosynthesis, pyruvate => valine / 2-oxobutanoate => isoleucine (module M00019, complete in this genome):
Step 1: Pyruvate => (S)-2-Acetolactate. (S)-2-Acetolactate + CO2 <=> 2 Pyruvate (R00226, EC 2.2.1.6). Catalysed by acetolactate synthase I/II/III large subunit: EXV95_02320; acetolactate synthase I/III small subunit: ilvN (EXV95_02325).
Step 2: (S)-2-Acetolactate <=> 3-Hydroxy-3-methyl-2-oxobutanoic acid (R05071, EC 1.1.1.86). Catalysed by ketol-acid reductoisomerase: ilvC (EXV95_02330).
Step 3: 3-Hydroxy-3-methyl-2-oxobutanoic acid => (R)-2,3-Dihydroxy-3-methylbutanoate. (R)-2,3-Dihydroxy-3-methylbutanoate + NADP+ <=> 3-Hydroxy-3-methyl-2-oxobutanoic acid + NADPH + H+ (R04440, EC 1.1.1.86). Catalysed by ketol-acid reductoisomerase: ilvC.
- Alternative to steps 2-3: (S)-2-Acetolactate => (R)-2,3-Dihydroxy-3-methylbutanoate. (R)-2,3-Dihydroxy-3-methylbutanoate + NADP+ <=> (S)-2-Acetolactate + NADPH + H+ (R04439, EC 1.1.1.86). Catalysed by ketol-acid reductoisomerase: ilvC.
Step 4: (R)-2,3-Dihydroxy-3-methylbutanoate => 3-Methyl-2-oxobutanoic acid. (R)-2,3-Dihydroxy-3-methylbutanoate <=> 3-Methyl-2-oxobutanoic acid + H2O (R04441, EC 4.2.1.9). Catalysed by dihydroxy-acid dehydratase: ilvD (EXV95_01160).
Step 5: 3-Methyl-2-oxobutanoic acid <=> L-Valine. L-Valine + 2-Oxoglutarate <=> 3-Methyl-2-oxobutanoic acid + L-Glutamate (R01214, EC 2.6.1.42). Catalysed by branched-chain amino acid aminotransferase: EXV95_17975.
Step 6: New starting compound: 2-Oxobutanoate => (S)-2-Aceto-2-hydroxybutanoate. Pyruvate + 2-Oxobutanoate <=> (S)-2-Aceto-2-hydroxybutanoate + CO2 (R08648, EC 2.2.1.6). Catalysed by acetolactate synthase I/II/III large subunit: EXV95_02320; acetolactate synthase I/III small subunit: ilvN.
Step 7: (S)-2-Aceto-2-hydroxybutanoate <=> (R)-3-Hydroxy-3-methyl-2-oxopentanoate (R05069, EC 1.1.1.86). Catalysed by ketol-acid reductoisomerase: ilvC.
Step 8: (R)-3-Hydroxy-3-methyl-2-oxopentanoate => (R)-2,3-Dihydroxy-3-methylpentanoate. (R)-2,3-Dihydroxy-3-methylpentanoate + NADP+ <=> (R)-3-Hydroxy-3-methyl-2-oxopentanoate + NADPH + H+ (R05068, EC 1.1.1.86). Catalysed by ketol-acid reductoisomerase: ilvC.
Step 9: (R)-2,3-Dihydroxy-3-methylpentanoate => (S)-3-Methyl-2-oxopentanoic acid. (R)-2,3-Dihydroxy-3-methylpentanoate <=> (S)-3-Methyl-2-oxopentanoic acid + H2O (R05070, EC 4.2.1.9). Catalysed by dihydroxy-acid dehydratase: ilvD.
Step 10: (S)-3-Methyl-2-oxopentanoic acid <=> L-Isoleucine. L-Isoleucine + 2-Oxoglutarate <=> (S)-3-Methyl-2-oxopentanoic acid + L-Glutamate (R02199, EC 2.6.1.42). Catalysed by branched-chain amino acid aminotransferase: EXV95_17975.

Ornithine biosynthesis, glutamate => ornithine (module M00028, complete in this genome):
Step 1: L-Glutamate => N-Acetyl-L-glutamate. Acetyl-CoA + L-Glutamate <=> CoA + N-Acetyl-L-glutamate (R00259, EC 2.3.1.1). Catalysed by glutamate N-acetyltransferase / amino-acid N-acetyltransferase: argJ (EXV95_22090).
Step 2: N-Acetyl-L-glutamate => N-Acetyl-L-glutamate 5-phosphate. ATP + N-Acetyl-L-glutamate <=> ADP + N-Acetyl-L-glutamate 5-phosphate (R02649, EC 2.7.2.8). Catalysed by acetylglutamate kinase: argB (EXV95_20615).
Step 3: N-Acetyl-L-glutamate 5-phosphate => N-Acetyl-L-glutamate 5-semialdehyde. N-Acetyl-L-glutamate 5-semialdehyde + Orthophosphate + NADP+ <=> N-Acetyl-L-glutamate 5-phosphate + NADPH + H+ (R03443, EC 1.2.1.38). Catalysed by N-acetyl-gamma-glutamyl-phosphate reductase: argC (EXV95_15410), argC (EXV95_21610).
Step 4: N-Acetyl-L-glutamate 5-semialdehyde => N-Acetylornithine. N-Acetylornithine + 2-Oxoglutarate <=> N-Acetyl-L-glutamate 5-semialdehyde + L-Glutamate (R02283, EC 2.6.1.11). Catalysed by acetylornithine/N-succinyldiaminopimelate aminotransferase: EXV95_23710.
Step 5: N-Acetylornithine => L-Ornithine. N-Acetylornithine + H2O <=> Acetate + L-Ornithine (R00669, EC 3.5.1.16). Catalysed by acetylornithine deacetylase: argE (EXV95_19475). Alternatively: N-Acetylornithine + L-Glutamate <=> L-Ornithine + N-Acetyl-L-glutamate (R02282, EC 2.3.1.35). Catalysed by glutamate N-acetyltransferase / amino-acid N-acetyltransferase: argJ.

Lysine biosynthesis, succinyl-DAP pathway, aspartate => lysine (module M00016, complete in this genome):
Step 1: L-Aspartate => 4-Phospho-L-aspartate. ATP + L-Aspartate <=> ADP + 4-Phospho-L-aspartate (R00480, EC 2.7.2.4). Catalysed by aspartate kinase: EXV95_04205.
Step 2: 4-Phospho-L-aspartate => L-Aspartate 4-semialdehyde. L-Aspartate 4-semialdehyde + Orthophosphate + NADP+ <=> 4-Phospho-L-aspartate + NADPH + H+ (R02291, EC 1.2.1.11). Catalysed by aspartate-semialdehyde dehydrogenase: asd (EXV95_09450).
Step 3: L-Aspartate 4-semialdehyde => (2S,4S)-4-Hydroxy-2,3,4,5-tetrahydrodipicolinate. Reaction R10147.
Step 4: (2S,4S)-4-Hydroxy-2,3,4,5-tetrahydrodipicolinate => 2,3,4,5-Tetrahydrodipicolinate. Reaction R04198 or R04199.
Step 5: 2,3,4,5-Tetrahydrodipicolinate => N-Succinyl-2-L-amino-6-oxoheptanedioate. Succinyl-CoA + 2,3,4,5-Tetrahydrodipicolinate + H2O <=> CoA + N-Succinyl-2-L-amino-6-oxoheptanedioate (R04365, EC 2.3.1.117). Catalysed by 2,3,4,5-tetrahydropyridine-2,6-dicarboxylate N-succinyltransferase: dapD (EXV95_04990).
Step 6: N-Succinyl-2-L-amino-6-oxoheptanedioate => N-Succinyl-LL-2,6-diaminoheptanedioate. N-Succinyl-LL-2,6-diaminoheptanedioate + 2-Oxoglutarate <=> N-Succinyl-2-L-amino-6-oxoheptanedioate + L-Glutamate (R04475, EC 2.6.1.17). Catalysed by acetylornithine/N-succinyldiaminopimelate aminotransferase: EXV95_23710.
Step 7: N-Succinyl-LL-2,6-diaminoheptanedioate => LL-2,6-Diaminoheptanedioate. Reaction R02734.
Step 8: LL-2,6-Diaminoheptanedioate => meso-2,6-Diaminoheptanedioate. Reaction R02735.
Step 9: meso-2,6-Diaminoheptanedioate => L-Lysine. meso-2,6-Diaminoheptanedioate <=> L-Lysine + CO2 (R00451, EC 4.1.1.20). Catalysed by diaminopimelate decarboxylase: EXV95_10855.

Pentose phosphate pathway, non-oxidative phase, fructose-6P => ribose-5P (module M00007, complete in this genome):
Step 1: D-Fructose 6-phosphate + D-Glyceraldehyde 3-phosphate <=> D-Erythrose 4-phosphate + D-Xylulose 5-phosphate (R01067, EC 2.2.1.1). Catalysed by transketolase: tkt (EXV95_14865).
Step 2: D-Erythrose 4-phosphate + D-Fructose 6-phosphate <=> Sedoheptulose 7-phosphate + D-Glyceraldehyde 3-phosphate. Sedoheptulose 7-phosphate + D-Glyceraldehyde 3-phosphate <=> D-Erythrose 4-phosphate + D-Fructose 6-phosphate (R08575, EC 2.2.1.2). Catalysed by transaldolase: tal (EXV95_21425).
Step 3: Sedoheptulose 7-phosphate + D-Glyceraldehyde 3-phosphate <=> D-Ribose 5-phosphate + D-Xylulose 5-phosphate (R01641, EC 2.2.1.1). Catalysed by transketolase: tkt.
Step 4: D-Xylulose 5-phosphate <=> D-Ribulose 5-phosphate. Reaction R01529.
Step 5: D-Ribulose 5-phosphate <=> D-Ribose 5-phosphate. D-Ribose 5-phosphate <=> D-Ribulose 5-phosphate (R01056, EC 5.3.1.6). Catalysed by ribose 5-phosphate isomerase A: rpiA (EXV95_04150).

Phenylalanine biosynthesis, chorismate => phenylpyruvate => phenylalanine (module M00024, complete in this genome):
Step 1: Chorismate <=> Prephenate (R01715, EC 5.4.99.5). Catalysed by chorismate mutase / prephenate dehydratase: pheA (EXV95_06515).
Step 2: Prephenate => Phenylpyruvate. Prephenate <=> Phenylpyruvate + H2O + CO2 (R01373, EC 4.2.1.51, 4.2.1.91). Catalysed by cyclohexadienyl dehydratase: EXV95_00435; chorismate mutase / prephenate dehydratase: pheA.
Step 3: Phenylpyruvate => L-Phenylalanine. Reaction R00694.

Citrate cycle, first carbon oxidation, oxaloacetate => 2-oxoglutarate (module M00010, complete in this genome):
Step 1: Oxaloacetate + Acetyl-CoA => Citrate. Citrate + CoA <=> Acetyl-CoA + H2O + Oxaloacetate (R00351, EC 2.3.3.5). Catalysed by 2-methylcitrate synthase: EXV95_05110.
Step 2: Citrate => Isocitrate. Citrate <=> cis-Aconitate + H2O (R01325, EC 4.2.1.3). Catalysed by aconitate hydratase 2 / 2-methylisocitrate dehydratase: acnB (EXV95_00125). Then: Isocitrate <=> cis-Aconitate + H2O (R01900, EC 4.2.1.3). Catalysed by aconitate hydratase 2 / 2-methylisocitrate dehydratase: acnB. Alternatively: Citrate <=> Isocitrate (R01324, EC 4.2.1.3). Catalysed by aconitate hydratase 2 / 2-methylisocitrate dehydratase: acnB.
Step 3: Isocitrate => 2-Oxoglutarate. Reaction R01899 then R00268 or R00267 or R00709.

Arginine biosynthesis, glutamate => acetylcitrulline => arginine (module M00845, partly present):
Step 1: L-Glutamate => N-Acetyl-L-glutamate. Reaction R00259 (argJ), as in step 1 of module M00028.
Step 2: N-Acetyl-L-glutamate => N-Acetyl-L-glutamate 5-phosphate. Reaction R02649 (argB), as in step 2 of module M00028.
Step 3: N-Acetyl-L-glutamate 5-phosphate => N-Acetyl-L-glutamate 5-semialdehyde. Reaction R03443 (argC), as in step 3 of module M00028.
Step 4: N-Acetyl-L-glutamate 5-semialdehyde => N-Acetylornithine. Reaction R02283 (EXV95_23710), as in step 4 of module M00028.
Step 5: N-Acetylornithine + Carbamoyl phosphate => N-Acetyl-L-citrulline. Reaction R07245.
Step 6: N-Acetyl-L-citrulline => L-Citrulline. N-Acetyl-L-citrulline + H2O <=> Acetate + L-Citrulline (R09107, EC 3.5.1.16). Catalysed by acetylornithine deacetylase: argE.
Step 7: L-Citrulline + L-Aspartate => N-(L-Arginino)succinate. ATP + L-Citrulline + L-Aspartate <=> AMP + Diphosphate + N-(L-Arginino)succinate (R01954, EC 6.3.4.5). Catalysed by argininosuccinate synthase: argG (EXV95_06745).
Step 8: N-(L-Arginino)succinate => L-Arginine + Fumarate. Reaction R01086.

Methionine biosynthesis, aspartate => homoserine => methionine (module M00017, partly present):
Step 1: L-Aspartate => 4-Phospho-L-aspartate. Reaction R00480 (EXV95_04205), as in step 1 of module M00016.
Step 2: 4-Phospho-L-aspartate => L-Aspartate 4-semialdehyde. Reaction R02291 (asd), as in step 2 of module M00016.
Step 3: L-Aspartate 4-semialdehyde => L-Homoserine. Reaction R01773 or R01775.
Step 4: L-Homoserine => O-Succinyl-L-homoserine. Succinyl-CoA + L-Homoserine <=> CoA + O-Succinyl-L-homoserine (R01777, EC 2.3.1.46). Catalysed by homoserine O-acetyltransferase/O-succinyltransferase: EXV95_16235.
Step 5: O-Succinyl-L-homoserine => L-Cystathionine. Reaction R03260.
Step 6: From the product of step 3: L-Homoserine => O-Phospho-L-homoserine. ATP + L-Homoserine <=> ADP + O-Phospho-L-homoserine (R01771, EC 2.7.1.39). Catalysed by homoserine kinase type II: EXV95_10050.
Step 7: O-Phospho-L-homoserine => L-Cystathionine. Reaction R13363.
Step 8: L-Cystathionine => L-Homocysteine. Reaction R01286.
Step 9: L-Homocysteine => L-Methionine. 5-Methyltetrahydropteroyltri-L-glutamate + L-Homocysteine <=> Tetrahydropteroyltri-L-glutamate + L-Methionine (R04405, EC 2.1.1.14). Catalysed by 5-methyltetrahydropteroyltriglutamate--homocysteine methyltransferase: metE (EXV95_05220).

Urea cycle (module M00029, partly present):
Step 1: Ammonia => Carbamoyl phosphate. Reaction R00149.
Step 2: Carbamoyl phosphate + L-Ornithine => L-Citrulline. Carbamoyl phosphate + L-Ornithine <=> Orthophosphate + L-Citrulline (R01398, EC 2.1.3.3). Catalysed by ornithine carbamoyltransferase: argF (EXV95_23705).
Step 3: L-Citrulline + L-Aspartate => N-(L-Arginino)succinate. Reaction R01954 (argG), as in step 7 of module M00845.
Step 4: N-(L-Arginino)succinate => L-Arginine + Fumarate. Reaction R01086.
Step 5: L-Arginine => L-Ornithine + Urea. L-Arginine + H2O <=> L-Ornithine + Urea (R00551, EC 3.5.3.1). Catalysed by arginase: rocF (EXV95_14665).

Isoleucine biosynthesis, pyruvate => 2-oxobutanoate (module M00535, partly present):
Step 1: Pyruvate => (R)-2-Methylmalate. Reaction R07399.
Step 2: (R)-2-Methylmalate => 2-Methylmaleate. (R)-2-Methylmalate <=> 2-Methylmaleate + H2O (R03896, EC 4.2.1.35). Catalysed by 3-isopropylmalate/(R)-2-methylmalate dehydratase large subunit: leuC (EXV95_09425); 3-isopropylmalate/(R)-2-methylmalate dehydratase small subunit: leuD (EXV95_09435).
Step 3: 2-Methylmaleate => D-erythro-3-Methylmalate. 2-Methylmaleate + H2O <=> D-erythro-3-Methylmalate (R03898, EC 4.2.1.35). Catalysed by 3-isopropylmalate/(R)-2-methylmalate dehydratase large subunit: leuC; 3-isopropylmalate/(R)-2-methylmalate dehydratase small subunit: leuD.
Step 4: D-erythro-3-Methylmalate => 2-Oxobutanoate. 2-Oxobutanoate + CO2 + NADH + H+ <=> D-erythro-3-Methylmalate + NAD+ (R00994, EC 1.1.1.85). Catalysed by 3-isopropylmalate dehydrogenase: leuB (EXV95_09440).

Serine biosynthesis, glycerate-3P => serine (module M00020, partly present):
Step 1: 3-Phospho-D-glycerate <=> 3-Phosphonooxypyruvate. Reaction R01513.
Step 2: 3-Phosphonooxypyruvate <=> O-Phospho-L-serine. O-Phospho-L-serine + 2-Oxoglutarate <=> 3-Phosphonooxypyruvate + L-Glutamate (R04173, EC 2.6.1.52). Catalysed by phosphoserine aminotransferase: serC (EXV95_06510).
Step 3: O-Phospho-L-serine => L-Serine. O-Phospho-L-serine + H2O <=> L-Serine + Orthophosphate (R00582, EC 3.1.3.3). Catalysed by phosphoserine phosphatase: serB (EXV95_01600).

Further reactions:
- 3-Dehydroquinate => 3-Dehydroshikimate. 3-Dehydroquinate <=> 3-Dehydroshikimate + H2O (R03084, EC 4.2.1.10). Catalysed by 3-dehydroquinate dehydratase II: aroQ (EXV95_00510).
- Glycerone phosphate <=> D-Glyceraldehyde 3-phosphate. D-Glyceraldehyde 3-phosphate <=> Glycerone phosphate (R01015, EC 5.3.1.1). Catalysed by triosephosphate isomerase (TIM): EXV95_09165.
- D-Glyceraldehyde 3-phosphate <=> 3-Phospho-D-glyceroyl phosphate. D-Glyceraldehyde 3-phosphate + Orthophosphate + NAD+ <=> 3-Phospho-D-glyceroyl phosphate + NADH + H+ (R01061, EC 1.2.1.12). Catalysed by glyceraldehyde 3-phosphate dehydrogenase (phosphorylating): gap (EXV95_14870).
- Phosphoenolpyruvate => Pyruvate. ATP + Pyruvate <=> ADP + Phosphoenolpyruvate (R00200, EC 2.7.1.40). Catalysed by pyruvate kinase: pyk (EXV95_14840), pyk (EXV95_18955).
- L-Threonine => 2-Oxobutanoate. L-Threonine <=> 2-Oxobutanoate + Ammonia (R00996, EC 4.3.1.19). Catalysed by threonine dehydratase: EXV95_13350, EXV95_23220.
- 1-(2-Carboxyphenylamino)-1-deoxy-D-ribulose 5-phosphate => Indoleglycerol phosphate. 1-(2-Carboxyphenylamino)-1-deoxy-D-ribulose 5-phosphate <=> Indoleglycerol phosphate + CO2 + H2O (R03508, EC 4.1.1.48). Catalysed by indole-3-glycerol phosphate synthase: trpC (EXV95_14180).
- O-Phospho-L-homoserine => L-Threonine. O-Phospho-L-homoserine + H2O <=> L-Threonine + Orthophosphate (R01466, EC 4.2.3.1). Catalysed by threonine synthase: EXV95_09340.
- L-Glutamate => L-Glutamyl 5-phosphate. ATP + L-Glutamate <=> ADP + L-Glutamyl 5-phosphate (R00239, EC 2.7.2.11). Catalysed by glutamate 5-kinase: EXV95_22160.
- L-Arogenate => L-Phenylalanine. L-Arogenate <=> L-Phenylalanine + H2O + CO2 (R00691, EC 4.2.1.51, 4.2.1.91). Catalysed by cyclohexadienyl dehydratase: EXV95_00435; chorismate mutase / prephenate dehydratase: pheA.
- L-Serine => O-Acetyl-L-serine. L-Serine + Acetyl-CoA <=> O-Acetyl-L-serine + CoA (R00586, EC 2.3.1.30). Catalysed by serine O-acetyltransferase: cysE (EXV95_24520).
- L-Serine + L-Homocysteine => L-Cystathionine. L-Serine + L-Homocysteine <=> L-Cystathionine + H2O (R01290, EC 4.2.1.22). Catalysed by cystathionine beta-synthase: EXV95_22935.
- Phosphoribosyl-AMP => 5-(5-Phospho-D-ribosylaminoformimino)-1-(5-phosphoribosyl)-imidazole-4-carboxamide. Phosphoribosyl-AMP + H2O <=> 5-(5-Phospho-D-ribosylaminoformimino)-1-(5-phosphoribosyl)-imidazole-4-carboxamide (R04037, EC 3.5.4.19). Catalysed by phosphoribosyl-AMP cyclohydrolase: hisI (EXV95_21985).
- 5-(5-Phospho-D-ribosylaminoformimino)-1-(5-phosphoribosyl)-imidazole-4-carboxamide <=> N-(5'-Phospho-D-1'-ribulosylformimino)-5-amino-1-(5''-phospho-D-ribosyl)-4-imidazolecarboxamide (R04640, EC 5.3.1.16). Catalysed by phosphoribosylformimino-5-aminoimidazole carboxamide ribotide isomerase: hisA (EXV95_21970).
- N-(5'-Phospho-D-1'-ribulosylformimino)-5-amino-1-(5''-phospho-D-ribosyl)-4-imidazolecarboxamide => D-erythro-1-(Imidazol-4-yl)glycerol 3-phosphate. N-(5'-Phospho-D-1'-ribulosylformimino)-5-amino-1-(5''-phospho-D-ribosyl)-4-imidazolecarboxamide + L-Glutamine <=> D-erythro-1-(Imidazol-4-yl)glycerol 3-phosphate + 1-(5'-Phosphoribosyl)-5-amino-4-imidazolecarboxamide + L-Glutamate (R04558, EC 4.3.2.10). Catalysed by imidazole glycerol-phosphate synthase subunit HisF: hisF (EXV95_21975); imidazole glycerol-phosphate synthase subunit HisH: hisH (EXV95_21965).
- D-erythro-1-(Imidazol-4-yl)glycerol 3-phosphate => 3-(Imidazol-4-yl)-2-oxopropyl phosphate. D-erythro-1-(Imidazol-4-yl)glycerol 3-phosphate <=> 3-(Imidazol-4-yl)-2-oxopropyl phosphate + H2O (R03457, EC 4.2.1.19). Catalysed by imidazoleglycerol-phosphate dehydratase: hisB (EXV95_21960).
- 3-Methyl-2-oxobutanoic acid => alpha-Isopropylmalate. alpha-Isopropylmalate + CoA <=> Acetyl-CoA + 3-Methyl-2-oxobutanoic acid + H2O (R01213, EC 2.3.3.13). Catalysed by 2-isopropylmalate synthase: EXV95_02340.
- alpha-Isopropylmalate => (2R,3S)-3-Isopropylmalate. (2R,3S)-3-Isopropylmalate <=> alpha-Isopropylmalate (R10170, EC 4.2.1.33). Catalysed by 3-isopropylmalate/(R)-2-methylmalate dehydratase large subunit: leuC; 3-isopropylmalate/(R)-2-methylmalate dehydratase small subunit: leuD.
- (2R,3S)-3-Isopropylmalate => 4-Methyl-2-oxopentanoate. (2R,3S)-3-Isopropylmalate + NAD+ <=> 4-Methyl-2-oxopentanoate + CO2 + NADH + H+ (R10052, EC 1.1.1.85). Catalysed by 3-isopropylmalate dehydrogenase: leuB.
- L-Glutamate => L-Glutamine. ATP + L-Glutamate + Ammonia <=> ADP + Orthophosphate + L-Glutamine (R00253, EC 6.3.1.2). Catalysed by glutamine synthetase: glnA (EXV95_08060).
- L-Serine => Pyruvate. L-Serine <=> Pyruvate + Ammonia (R00220, EC 4.3.1.19). Catalysed by threonine dehydratase: EXV95_13350, EXV95_23220.
- O-Acetyl-L-serine => S-Sulfo-L-cysteine. O-Acetyl-L-serine + Thiosulfate <=> S-Sulfo-L-cysteine + Acetate (R03132, EC 2.5.1.144). Catalysed by S-sulfo-L-cysteine synthase (O-acetyl-L-serine-dependent): cysM (EXV95_23985).
- L-Histidinol => L-Histidine. L-Histidinol + 2 NAD+ + H2O <=> L-Histidine + 2 NADH + 2 H+ (R01158, EC 1.1.1.23). Catalysed by histidinol dehydrogenase: hisD (EXV95_21930).
- L-Leucine <=> 4-Methyl-2-oxopentanoate. L-Leucine + 2-Oxoglutarate <=> 4-Methyl-2-oxopentanoate + L-Glutamate (R01090, EC 2.6.1.42). Catalysed by branched-chain amino acid aminotransferase: EXV95_17975.

Modules complete in this genome:
- Valine/isoleucine biosynthesis, pyruvate => valine / 2-oxobutanoate => isoleucine (M00019)
- Cysteine biosynthesis, serine => cysteine (M00021)
- Shikimate pathway, phosphoenolpyruvate + erythrose-4P => chorismate (M00022)
- Phenylalanine biosynthesis, chorismate => phenylpyruvate => phenylalanine (M00024)
- Tyrosine biosynthesis, chorismate => HPP => tyrosine (M00025)
- Histidine biosynthesis, PRPP => histidine (M00026)
- Ornithine biosynthesis, glutamate => ornithine (M00028)
- Citrate cycle, first carbon oxidation, oxaloacetate => 2-oxoglutarate (M00010)
- Glycolysis, core module involving three-carbon compounds (M00002)
- Pentose phosphate pathway, non-oxidative phase, fructose-6P => ribose-5P (M00007)
- Proline biosynthesis, glutamate => proline (M00015)
- Lysine biosynthesis, succinyl-DAP pathway, aspartate => lysine (M00016)
- Isoleucine biosynthesis, threonine => 2-oxobutanoate => isoleucine (M00570)
- Leucine biosynthesis, 2-oxoisovalerate => 2-oxoisocaproate (M00432)
